Phospholipid Biosynthesis CL(16:1(9Z)/17:0cycw7/18:1(9Z)/17:0cycw7) (SMP0121892, PW123200)

Organism: Pseudomonas aeruginosa
Category: Metabolite Pathway / Metabolic
Propagated by homology from SMP0001582

Reactions and transport
1. Dihydroxyacetone phosphate + Hydrogen Ion + NADPH => NADP + Glycerol 3-phosphate; enzyme: glycerol-3-phosphate dehydrogenase (aerobic); EC 1.1.1.94
2. CDP-DG(18:1(9Z)/17:0cycw7) + Glycerol 3-phosphate => Cytidine monophosphate + Hydrogen Ion + PGP(18:1(9Z)/17:0cycw7); EC 2.7.8.5
3. Water + PGP(18:1(9Z)/17:0cycw7) => PG(18:1(9Z)/17:0cycw7) + Phosphate; enzyme: phosphatidylglycerophosphatase
4. PG(16:1(9Z)/17:0cycw7) + PG(18:1(9Z)/17:0cycw7) => CL(16:1(9Z)/17:0cycw7/18:1(9Z)/17:0cycw7) + Glycerol; enzyme: cardiolipin synthase (clsA); EC 2.7.8.-
5. Palmitoleyl-CoA + Glycerol 3-phosphate => Coenzyme A + LPA(16:1(9Z)/0:0); enzyme: Glycerol-3-phosphate acyltransferase (plsB)
6. LPA(16:1(9Z)/0:0) + acyl-[acp] => a holo-[acyl-carrier protein] + PA(16:1(9Z)/17:0cycw7); EC 2.3.1.51
7. Cytidine triphosphate + Hydrogen Ion + PA(16:1(9Z)/17:0cycw7) => CDP-DG(16:1(9Z)/17:0cycw7) + Pyrophosphate
8. CDP-DG(16:1(9Z)/17:0cycw7) + L-Serine => Cytidine monophosphate + Hydrogen Ion + PS(16:1(9Z)/17:0cycw7)
9. Hydrogen Ion + PS(16:1(9Z)/17:0cycw7) => PE(16:1(9Z)/17:0cycw7) + Carbon dioxide; enzyme: Phosphatidylserine decarboxylase proenzyme (psd)
10. PE(16:1(9Z)/17:0cycw7) + PG(18:1(9Z)/17:0cycw7) => CL(16:1(9Z)/17:0cycw7/18:1(9Z)/17:0cycw7) + Ethanolamine
11. LPA(16:1(9Z)/0:0) + 9,10-Methylenehexadecanoyl-CoA => Coenzyme A + PA(16:1(9Z)/17:0cycw7)
12. acyl-[acp] + Glycerol 3-phosphate => a holo-[acyl-carrier protein] + LPA(16:1(9Z)/0:0); enzyme: Glycerol-3-phosphate acyltransferase (plsB); EC 2.3.1.15

Linked pathways
Glycolysis and Pyruvate Dehydrogenase (SMP0000807) via Dihydroxyacetone phosphate

Proteins
Cardiolipin synthase A (clsA, B7V5T6); acyl-[acp]; Phosphatidylserine decarboxylase proenzyme (psd, A6VD70); Glycerol-3-phosphate acyltransferase (plsB, B7V2U0)

Metabolites
9,10-Methylenehexadecanoyl-CoA; CDP-DG(16:1(9Z)/17:0cycw7); CDP-DG(18:1(9Z)/17:0cycw7); CL(16:1(9Z)/17:0cycw7/18:1(9Z)/17:0cycw7); Carbon dioxide; Coenzyme A; Cytidine monophosphate; Cytidine triphosphate; Dihydroxyacetone phosphate; Ethanolamine; Glycerol; Glycerol 3-phosphate; Hydrogen Ion; L-Serine; LPA(16:1(9Z)/0:0); NADP; NADPH; PA(16:1(9Z)/17:0cycw7); PE(16:1(9Z)/17:0cycw7); PG(16:1(9Z)/17:0cycw7); PG(18:1(9Z)/17:0cycw7); PGP(18:1(9Z)/17:0cycw7); PS(16:1(9Z)/17:0cycw7); Palmitoleyl-CoA; Phosphate; Pyrophosphate; Water; a holo-[acyl-carrier protein]

Description
Phospholipids are membrane components in P. aeruginosa. All phospholipids contain sn-glycerol-3-phosphate esterified with fatty acids at the sn-1 and sn-2 positions. The reaction starts from a glycerone phosphate (dihydroxyacetone phosphate) produced in glycolysis. The glycerone phosphate is transformed into an sn-glycerol 3-phosphate (glycerol 3 phosphate) by NADPH-driven glycerol-3-phosphate dehydrogenase. sn-Glycerol 3-phosphate is transformed to a 1-acyl-sn-glycerol 3-phosphate (lysophosphatidic acid). This can be achieved by an sn-glycerol-3-phosphate acyltransferase that interacts either with a long-chain acyl-CoA or with an acyl-[acp]. The 1-acyl-sn-glycerol 3-phosphate is transformed into a 1,2-diacyl-sn-glycerol 3-phosphate (phosphatidic acid) through a 1-acylglycerol-3-phosphate O-acyltransferase. This compound is then converted into a CPD-diacylglycerol through a CTP phosphatidate cytididyltransferase. CPD-diacylglycerol can be transformed either into an L-1-phosphatidylserine or an L-1-phosphatidylglycerol-phosphate through a phosphatidylserine synthase or a phosphatidylglycerophosphate synthase, respectively. The L-1-phosphatidylserine transforms into L-1-phosphatidylethanolamine through a phosphatidylserine decarboxylase. On the other hand, L-1-phosphatidylglycerol-phosphate gets transformed into an L-1-phosphatidyl-glycerol through a phosphatidylglycerophosphatase. These 2 products combine to produce a cardiolipin and an ethanolamine. The L-1 phosphatidyl-glycerol can also interact with cardiolipin synthase resulting in a glycerol and a cardiolipin.

References
PMID 17038190, PMID 28767643, PMID 8654980, PMID 10984043, PMID 19047519